# Cardiolipin Biosynthesis CL(15:0/i-15:0/i-20:0/a-21:0) (SMP0663599)

Organism: Rattus norvegicus
Category: Metabolite Pathway / Metabolic
Propagated by homology from SMP0223086

## Summary
Cardiolipin (CL) is an important component of the inner mitochondrial membrane where it constitutes about 20% of the total lipid composition. It is essential for the optimal function of numerous enzymes that are involved in mitochondrial energy metabolism (Wikipedia). Cardiolipin biosynthesis occurs mainly in the mitochondria, but there also exists an alternative synthesis route for CDP-diacylglycerol that takes place in the endoplasmic reticulum. This second route may supplement this pathway. All membrane-localized enzymes are coloured dark green in the image. First, dihydroxyacetone phosphate (or glycerone phosphate) from glycolysis is used by the cytosolic enzyme glycerol-3-phosphate dehydrogenase [NAD(+)] to synthesize sn-glycerol 3-phosphate. Second, the mitochondrial outer membrane enzyme glycerol-3-phosphate acyltransferase esterifies an acyl-group to the sn-1 position of sn-glycerol 3-phosphate to form 1-acyl-sn-glycerol 3-phosphate (lysophosphatidic acid or LPA). Third, the enzyme 1-acyl-sn-glycerol-3-phosphate acyltransferase converts LPA into phosphatidic acid (PA or 1,2-diacyl-sn-glycerol 3-phosphate) by esterifying an acyl-group to the sn-2 position of the glycerol backbone. PA is then transferred to the inner mitochondrial membrane to continue cardiolipin synthesis. Fourth, magnesium-dependent phosphatidate cytidylyltransferase catalyzes the conversion of PA into CDP-diacylglycerol. Fifth, CDP-diacylglycerol--glycerol-3-phosphate 3-phosphatidyltransferase synthesizes phosphatidylglycerophosphate (PGP). Sixth, phosphatidylglycerophosphatase and protein-tyrosine phosphatase dephosphorylates PGP to form phosphatidylglycerol (PG). Last, cardiolipin synthase catalyzes the synthesis of cardiolipin by transferring a phosphatidyl group from a second CDP-diacylglycerol to PG. It requires a divalent metal cation cofactor.

## References
PMID 15057822, PMID 22673903, PMID 15489334, PMID 15632090